One subsystem of Lachnobacterium_bovis_NK4B19_[LacbovNK4B19_FD]-draft (thh32/MiMiC2), a genome-scale metabolic model of Lachnobacterium bovis NK4B19: 21 reactions and 2 genes.

1. Acetyl-CoA:acetyl-CoA C-acetyltransferase, EC 2.3.1.16, 2.3.1.9
   2 Acetyl-CoA <=> CoA + Acetoacetyl-CoA  (cytosol)
   Genes: scaffold00006_21647_20463

2. (S)-3-Hydroxybutanoyl-CoA:NAD+ oxidoreductase, EC 1.1.1.35
   NAD + (S)-3-Hydroxybutyryl-CoA <=> H+ + NADH + Acetoacetyl-CoA  (cytosol)
   Genes: scaffold00006_20334_19495

3. butanoyl-CoA:acetyl-CoA C-butanoyltransferase, EC 2.3.1.16
   Acetyl-CoA + Butyryl-CoA <=> CoA + 3-Oxohexanoyl-CoA  (cytosol)
   Genes: scaffold00006_21647_20463

4. (S)-Hydroxyhexanoyl-CoA:NAD+ oxidoreductase, EC 1.1.1.35
   NAD + (S)-Hydroxyhexanoyl-CoA <=> H+ + NADH + 3-Oxohexanoyl-CoA  (cytosol)
   Genes: scaffold00006_20334_19495

5. (S)-3-Hydroxyhexadecanoyl-CoA:NAD+ oxidoreductase, EC 1.1.1.35
   NAD + (S)-3-Hydroxyhexadecanoyl-CoA <=> H+ + NADH + 3-Oxopalmitoyl-CoA  (cytosol)
   Genes: scaffold00006_20334_19495

6. (S)-3-Hydroxydodecanoyl-CoA:NAD+ oxidoreductase, EC 1.1.1.35
   NAD + (S)-3-Hydroxydodecanoyl-CoA <=> H+ + NADH + 3-Oxododecanoyl-CoA  (cytosol)
   Genes: scaffold00006_20334_19495

7. (S)-Hydroxydecanoyl-CoA:NAD+ oxidoreductase, EC 1.1.1.35
   NAD + (S)-Hydroxydecanoyl-CoA <=> H+ + NADH + 3-Oxodecanoyl-CoA  (cytosol)
   Genes: scaffold00006_20334_19495

8. (S)-Hydroxyoctanoyl-CoA:NAD+ oxidoreductase, EC 1.1.1.35
   NAD + (S)-Hydroxyoctanoyl-CoA <=> H+ + NADH + 3-Oxooctanoyl-CoA  (cytosol)
   Genes: scaffold00006_20334_19495

9. 3alpha,7alpha,24-trihydroxy-5beta-cholestanoyl-CoA:NAD+ oxidoreductase, EC 1.1.1.35
   NAD + 3alpha,7alpha,24-Trihydroxy-5beta-cholestanoyl-CoA <=> H+ + NADH + 3alpha,7alpha-Dihydroxy-5beta-24-oxocholestanoyl-CoA  (cytosol)
   Genes: scaffold00006_20334_19495

10. 3alpha,7alpha,12alpha,24-tetrahydroxy-5beta-cholestanoyl-CoA:NAD+ oxidoreductase, EC 1.1.1.35
   NAD + 3alpha,7alpha,12alpha,24-Tetrahydroxy-5beta-cholestanoyl-CoA <=> H+ + NADH + 3alpha,7alpha,12alpha-Trihydroxy-5beta-24-oxocholestanoyl-CoA  (cytosol)
   Genes: scaffold00006_20334_19495

11. 3alpha,7alpha,12alpha,24-tetrahydroxy-5beta-cholestanoyl-CoA:NAD+ oxidoreductase, EC 1.1.1.35
   NAD + (24R,25R)-3alpha,7alpha,12alpha,24-Tetrahydroxy-5beta-cholestan-26- oyl-CoA <=> H+ + NADH + 3alpha,7alpha,12alpha-Trihydroxy-5beta-24-oxocholestanoyl-CoA  (cytosol)
   Genes: scaffold00006_20334_19495

12. (3S)-3-Hydroxyacyl-CoA:NAD+ oxidoreductase, EC 1.1.1.35
   NAD + (Hydroxymethylphenyl)succinyl-CoA <=> H+ + NADH + Benzoylsuccinyl-CoA  (cytosol)
   Genes: scaffold00006_20334_19495

13. (S)-3-hydroxyacyl-CoA:NAD+ oxidoreductase, EC 1.1.1.157
   H+ + NADH + 3-Oxoadipyl-CoA => NAD + (3S)-3-Hydroxyadipyl-CoA  (cytosol)
   Genes: scaffold00006_20334_19495

14. (3S)-3-Hydroxyacyl-CoA:NAD+ oxidoreductase, EC 1.1.1.35
   NAD + (S)-3-Hydroxyacyl-CoA <=> H+ + NADH + 3-Oxoacyl-CoA  (cytosol)
   Genes: scaffold00006_20334_19495

15. (S)-3-Hydroxytetradecanoyl-CoA:NAD+ oxidoreductase, EC 1.1.1.35
   H+ + NADH + 3-Oxotetradecanoyl-CoA => NAD + (S)-3-Hydroxytetradecanoyl-CoA  (cytosol)
   Genes: scaffold00006_20334_19495

16. rxn07680, EC 1.1.1.35
   NAD + 3-Hydroxy-OPC8-CoA <=> H+ + NADH + 3-Oxo-OPC8-CoA  (cytosol)
   Genes: scaffold00006_20334_19495

17. rxn07684, EC 1.1.1.35
   NAD + 3-Hydroxy-OPC6-CoA <=> H+ + NADH + 3-Oxo-OPC6-CoA  (cytosol)
   Genes: scaffold00006_20334_19495

18. rxn07688, EC 1.1.1.35
   NAD + 3-Hydroxy-OPC4-CoA <=> H+ + NADH + 3-Oxo-OPC4-CoA  (cytosol)
   Genes: scaffold00006_20334_19495

19. 3-hydroxy-5-methylhex-4-enoyl-CoA:NAD+ oxidoreductase, EC 1.1.1.35
   NAD + 3-Hydroxy-5-methylhex-4-enoyl-CoA <=> H+ + NADH + 5-Methyl-3-oxo-4-hexenoyl-CoA  (cytosol)
   Genes: scaffold00006_20334_19495

20. 3-hydroxyacyl-CoA dehydrogenase (3-oxooctadecanoyl-CoA), EC 1.1.1.35
   NAD + (S)-3-Hydroxyoctadecanoyl-CoA => H+ + NADH + 3-Oxostearoyl-CoA  (cytosol)
   Genes: scaffold00006_20334_19495

21. 3-Hydroxy-2-methylpropanoate:NAD+ oxidoreductase, EC 1.1.1.35
   NAD + (2R)-3-hydroxy-2-methylpropanoate <=> H+ + NADH + (2S)-2-methyl-3-oxopropanoate  (cytosol)
   Genes: scaffold00006_20334_19495

Genes: scaffold00006_21647_20463, scaffold00006_20334_19495

Subsystem: methyl tert-butyl ether degradation